# Polyketide sugar unit biosynthesis - Lactococcus lactis subsp. lactis CV56
KEGG pathway llt00523
Organism: Lactococcus lactis subsp. lactis CV56 (Prokaryotes > Bacteria > Bacilli > Lactococcus)
The steps and any description are KEGG's general ones. This genome's genes are matched to them by orthology.
Class: Metabolism > Metabolism of terpenoids and polyketides

dTDP-L-Rha biosynthesis, Glc-1P => dTDP-L-Rha (module M00793, complete in this genome)
Step 1: D-Glucose 1-phosphate => dTDP-glucose. dTTP + D-Glucose 1-phosphate <=> Diphosphate + dTDP-glucose (R02328, EC 2.7.7.24). Catalysed by glucose-1-phosphate thymidylyltransferase: rmlA (CVCAS_0173).
Step 2: dTDP-glucose => dTDP-4-oxo-6-deoxy-D-glucose. dTDP-glucose <=> dTDP-4-oxo-6-deoxy-D-glucose + H2O (R06513, EC 4.2.1.46). Catalysed by dTDP-glucose 4,6-dehydratase: rmlB (CVCAS_0177).
Step 3: dTDP-4-oxo-6-deoxy-D-glucose <=> dTDP-4-dehydro-beta-L-rhamnose (R06514, EC 5.1.3.13). Catalysed by dTDP-4-dehydrorhamnose 3,5-epimerase: rmlC (CVCAS_0175), rmlC (CVCAS_pA0010).
Step 4: dTDP-4-dehydro-beta-L-rhamnose => dTDP-L-rhamnose. dTDP-L-rhamnose + NADP+ <=> dTDP-4-dehydro-beta-L-rhamnose + NADPH + H+ (R02777, EC 1.1.1.133). Catalysed by dTDP-4-dehydrorhamnose reductase: rmlD (CVCAS_0180).

Compounds on the reference map, across all species
D-Glucose 1-phosphate; dTDP-4-dehydro-beta-L-rhamnose; dTDP-glucose; dTDP-6-deoxy-beta-L-talose; dTDP-L-rhamnose; dTDP-4-amino-4,6-dideoxy-D-glucose; dTDP-D-glucuronate; dTDP-3,4-dioxo-2,6-dideoxy-D-glucose; dTDP-D-fucose; dTDP-4-dimethylamino-4,6-dideoxy-5-C-methyl-D-allose; dTDP-4-oxo-5-C-methyl-L-rhamnose; dTDP-4-amino-4,6-dideoxy-5-C-methyl-D-allose; dTDP-4-oxo-6-deoxy-D-glucose; dTDP-3-oxo-6-deoxy-D-glucose; dTDP-3-oxo-4,6-dideoxy-D-glucose; dTDP-3-amino-3,4,6-trideoxy-D-glucose; dTDP-D-desosamine; dTDP-6-deoxy-D-allose; dTDP-3-methyl-4-oxo-2,6-dideoxy-L-allose; dTDP-L-mycarose; Maltol; dTDP-L-megosamine; dTDP-L-olivose; dTDP-L-oleandrose; dTDP-4-oxo-2,6-dideoxy-D-glucose; dTDP-3-amino-3,6-dideoxy-D-glucose; dTDP-4-oxo-6-deoxy-D-allose; dTDP-4-oxo-2,6-dideoxy-L-mannose; dTDP-4-oxo-2,6-dideoxy-D-allose; dTDP-D-mycaminose; dTDP-3-amino-2,3,6-trideoxy-4-keto-D-glucose; dTDP-5-dimethyl-L-lyxose; dTDP-3-oxo-2,6-dideoxy-D-glucose; dTDP-2,6-dideoxy-D-kanosamine; dTDP-D-angolosamine; dTDP-4-oxo-2,3,6-trideoxy-D-glucose; dTDP-4-amino-2,3,4,6-tetradeoxy-D-glucose; dTDP-D-forosamine; dTDP-3-methyl-4-oxo-2,6-dideoxy-D-glucose; dTDP-3-amino-3,6-dideoxy-alpha-D-galactopyranose; dTDP-3-dimethylamino-3,6-dideoxy-alpha-D-galactopyranose; dTDP-3-dehydro-6-deoxy-alpha-D-galactopyranose; dTDP-3-acetamido-3,6-dideoxy-alpha-D-galactopyranose; dTDP-alpha-D-fucofuranose; dTDP-3-O-methyl-4-oxo-2,6-dideoxy-L-mannose; dTDP-3-N,N-dimethylamino-2,3,6-trideoxy-4-keto-D-glucose; dTDP-3-N,N-dimethylamino-4-oxo-2,3,6-trideoxy-L-allose; dTDP-4-hydroxyamino-4,6-dideoxy-alpha-D-glucose; dTDP-4-deoxy-4-thio-alpha-D-digitoxose; dTDP-3-O-methyl-beta-L-rhamnose; dTDP-4-oxo-alpha-D-xylose; dTDP-4-oxo-2-deoxy-alpha-D-pentos-2-ene; dTDP-4-oxo-2-deoxy-beta-L-xylose; dTDP-4-amino-2,4-dideoxy-beta-L-xylose; dTDP-4-methylamino-2,4-dideoxy-beta-L-xylose; dTDP-4-ethylamino-3-O-methyl-2,4-dideoxy-L-threo-pentopyranose; dTDP-3-methyl-4-oxo-alpha-D-ribopyranose; dTDP-madurosamine

Modules complete in this genome
- dTDP-L-Rha biosynthesis, Glc-1P => dTDP-L-Rha (M00793)

Related pathways
- Novobiocin biosynthesis; Amino sugar and nucleotide sugar metabolism; Streptomycin biosynthesis
